iSlop (maureencarey/paradigm): Cofactor and Prosthetic Group Biosynthesis
Organism: an organism or community that the file does not name
35 reactions and 11 genes.
The model file names no subsystems; reactions are grouped by the subsystem or pathway that their identifiers have in BiGG, VMH, KEGG or MetaCyc, so a group may be only a fragment of its pathway.

reaction | equation | compartment | EC | gene rule | PMID
E4PD: Erythrose 4-phosphate dehydrogenase | D-Erythrose 4-phosphate + H2O + NAD+ -> 4-Phospho-D-erythronate + 2 H+ + NADH | cytoplasm | 1.2.1.72 | - | -
GLUTRS: Glutamyl-tRNA synthetase | ATP + L-Glutamate + TRNA (Glu) -> AMP + L-Glutamyl-tRNA(Glu) + Diphosphate | cytoplasm | 6.1.1.24, 6.1.1.17 | - | -
GTHOr: Glutathione oxidoreductase | Oxidized glutathione + H+ + NADPH -> 2 Reduced glutathione + NADP+ | cytoplasm | 1.8.1.7 | SLOPH_396 | -
FALGTHLs: Formaldehyde glutathione ligase (spontaneous) | Formaldehyde + Reduced glutathione -> Hydroxymethylglutathione | cytoplasm | 4.4.1.22 | SLOPH_73 | -
MPTSS: Molybdopterin synthase sulfurylase | ATP + H+ + MoaD Protein with carboxylate -> MoaD Protein with bound AMP + Diphosphate | cytoplasm | - | - | -
MOADSUx: MoaD sulfuration (nadh, assumed) | IscS with bound sulfur + MoaD Protein with bound AMP + NADH -> AMP + IscS sulfur acceptor protein + MoaD Protein with thiocarboxylate + NAD+ | cytoplasm | - | - | -
ICYSDS: ISC Cysteine desulfuration | L-Cysteine + IscS sulfur acceptor protein -> L-Alanine + IscS with bound sulfur | cytoplasm | - | - | -
AOXSr2: 8-amino-7-oxononanoate synthase | L-Alanine + Pimeloyl-[acyl-carrier protein] -> 8-Amino-7-oxononanoate + Acyl carrier protein + CO2 | cytoplasm | 2.3.1.47 | - | -
AOXSr: 8-amino-7-oxononanoate synthase | L-Alanine + H+ + Pimeloyl-CoA -> 8-Amino-7-oxononanoate + CO2 + CoA | cytoplasm | 2.3.1.47 | - | -
ALATA_L2: Alanine transaminase | L-Alanine + Pyridoxal 5'-phosphate -> Pyridoxamine 5'-phosphate + Pyruvate | cytoplasm | - | - | -
PYAM5PO: Pyridoxamine 5'-phosphate oxidase | H2O + O2 + Pyridoxamine 5'-phosphate -> Hydrogen peroxide + Ammonium + Pyridoxal 5'-phosphate | cytoplasm | 1.4.3.5 | - | -
ALATA_D2: D-alanine transaminase | D-Alanine + Pyridoxal 5'-phosphate -> Pyridoxamine 5'-phosphate + Pyruvate | cytoplasm | - | - | -
DXPS: 1-deoxy-D-xylulose 5-phosphate synthase | Glyceraldehyde 3-phosphate + H+ + Pyruvate -> CO2 + 1-deoxy-D-xylulose 5-phosphate | cytoplasm | 2.2.1.7 | SLOPH_1821 | -
THZPSN: Thiazole phosphate synthesis | ATP + L-Cysteine + 1-deoxy-D-xylulose 5-phosphate + L-Tyrosine -> 4-Hydroxy-benzyl alcohol + 4-Methyl-5-(2-phosphoethyl)-thiazole + L-Alanine + AMP + CO2 + H2O + H+ + Diphosphate | cytoplasm | - | - | -
THZPSN3: Thiazole phosphate synthesis | ATP + Dehydroglycine + 1-deoxy-D-xylulose 5-phosphate + H+ + IscS with bound sulfur + NADPH -> 4-Methyl-5-(2-phosphoethyl)-thiazole + AMP + CO2 + 2 H2O + IscS sulfur acceptor protein + NADP+ + Diphosphate | cytoplasm | - | - | -
I2FE2SS: ISC [2Fe-2S] Synthesis | FADH2 + 2 Fe2+ + 2 IscS with bound sulfur + IscU scaffold protein -> FAD + 6 H+ + 2 IscS sulfur acceptor protein + IscU with bound [2Fe-2S] cluster | cytoplasm | - | - | -
I2FE2SS2: ISC [2Fe-2S] Synthesis II | FADH2 + 2 Fe2+ + 2 IscS with bound sulfur + IscU with bound [2Fe-2S] cluster -> FAD + 6 H+ + 2 IscS sulfur acceptor protein + IscU with two bound [2Fe-2S] clusters | cytoplasm | - | - | -
I4FE4SR: ISC [4Fe-4S] Reduction | FADH2 + 2 H+ + IscU with two bound [2Fe-2S] clusters -> FAD + IscU with bound [4Fe-4S] cluster | cytoplasm | - | - | -
I4FE4ST: ISC [4Fe-4S] Transfer | 4 H+ + IscU with bound [4Fe-4S] cluster -> [4Fe-4S] iron-sulfur cluster + IscU scaffold protein | cytoplasm | - | - | -
I2FE2SR: ISC [2Fe-2S] regeneration | [2Fe-1S] desulfurated iron-sulfur cluster + IscS with bound sulfur + IscU scaffold protein -> 4 H+ + IscS sulfur acceptor protein + IscU with bound [2Fe-2S] cluster | cytoplasm | - | - | -
I2FE2ST: ISC [2Fe-2S] Transfer | 4 H+ + IscU with bound [2Fe-2S] cluster -> [2Fe-2S] iron-sulfur cluster + IscU scaffold protein | cytoplasm | - | - | -
PANTS: Pantothenate synthase | Beta-Alanine + ATP + (R)-Pantoate -> AMP + H+ + (R)-Pantothenate + Diphosphate | cytoplasm | 6.3.2.1 | - | -
OGMEACPR: 3-Oxo-glutaryl-[ACP] methyl ester reductase | H+ + NADPH + 3-Oxo-glutaryl-[acyl-carrier protein] methyl ester -> 3-Hydroxyglutaryl-[acyl-carrier protein] methyl ester + NADP+ | cytoplasm | - | - | -
OPMEACPR: 3-Oxo-pimeloyl-[ACP] methyl ester reductase | H+ + NADPH + 3-Oxo-pimeloyl-[acyl-carrier protein] methyl ester -> 3-Hydroxypimeloyl-[acyl-carrier protein] methyl ester + NADP+ | cytoplasm | - | - | -
DHFR: Dihydrofolate reductase | 7,8-Dihydrofolate + H+ + NADPH -> NADP+ + 5,6,7,8-Tetrahydrofolate | cytoplasm | 1.5.1.3 | - | -
GLUCYS: Gamma-glutamylcysteine synthetase | ATP + L-Cysteine + L-Glutamate -> ADP + Gamma-L-Glutamyl-L-cysteine + H+ + Phosphate | cytoplasm | 6.3.2.2 | - | -
GRTT: Geranyltranstransferase | Geranyl diphosphate + Isopentenyl diphosphate -> Farnesyl diphosphate + Diphosphate | cytoplasm | 2.5.1.10 | - | -
UDCPDPS: Undecaprenyl diphosphate synthase | Farnesyl diphosphate + 8 Isopentenyl diphosphate -> 8 Diphosphate + Undecaprenyl diphosphate | cytoplasm | 2.5.1.31 | - | -
DNTPPA: Dihydroneopterin triphosphate pyrophosphatase | 2-Amino-4-hydroxy-6-(erythro-1,2,3-trihydroxypropyl)dihydropteridine triphosphate + H2O -> Dihydroneopterin monophosphate + H+ + Diphosphate | cytoplasm | 3.6.1.67 | - | -
DNMPPA: Dihydroneopterin monophosphate dephosphorylase | Dihydroneopterin monophosphate + H2O -> Dihydroneopterin + Phosphate | cytoplasm | 3.6.1.- | - | -
PDX5POi: Pyridoxine 5'-phosphate oxidase | O2 + Pyridoxine 5'-phosphate -> Hydrogen peroxide + Pyridoxal 5'-phosphate | cytoplasm | 1.4.3.5 | - | -
TDP: Thiamin pyrophosphatase | H2O + Thiamine diphosphate -> H+ + Phosphate + Thiamin monophosphate | cytoplasm | 3.6.1.-, 3.6.1.15 | SLOPH_1548 or SLOPH_1376 or SLOPH_1648 or SLOPH_141 or SLOPH_122 | -
CDPMEK: 4-(cytidine 5'-diphospho)-2-C-methyl-D-erythritol kinase | 4-(cytidine 5'-diphospho)-2-C-methyl-D-erythritol + ATP -> 2-phospho-4-(cytidine 5'-diphospho)-2-C-methyl-D-erythritol + ADP + H+ | cytoplasm | 2.7.1.148 | SLOPH_794 | -
BSORy: Biotin sulfoxide reductase | D-biotin d-sulfoxide + H+ + NADPH -> Biotin + H2O + NADP+ | cytoplasm | 1.-.-.- | SLOPH_124 | -
DPCOAK: Dephospho-CoA kinase | ATP + Dephospho-CoA -> ADP + CoA + H+ | cytoplasm | 2.7.1.24 | SLOPH_269 | -

Genes: SLOPH_396, SLOPH_1548, SLOPH_1376, SLOPH_1648, SLOPH_141, SLOPH_122, SLOPH_73, SLOPH_794, SLOPH_124, SLOPH_1821, SLOPH_269